One subsystem of FSW8-bin-1 (celawson87/reverseEcology), a genome-scale metabolic model of an organism or community that the file does not name: 8 reactions and 12 genes.
The model file names no subsystems; reactions are grouped by the subsystem or pathway that their identifiers have in BiGG, VMH, KEGG or MetaCyc, so a group may be only a fragment of its pathway.

1. Glycerate NAD oxidoreductase, EC 1.1.1.60
   NAD + Glycerate <=> NADH + H+ + Tartronate semialdehyde  (cytosol)
   Genes: (FSW8-bin-1_CDS_2921 or FSW8-bin-1_CDS_2923) or (FSW8-bin-1_CDS_2921 or FSW8-bin-1_CDS_2923)

2. Glycerate NADP oxidoreductase, EC 1.1.1.60
   NADP + Glycerate <=> NADPH + H+ + Tartronate semialdehyde  (cytosol)
   Genes: (FSW8-bin-1_CDS_2923 or FSW8-bin-1_CDS_2921) or (FSW8-bin-1_CDS_2921 or FSW8-bin-1_CDS_2923)

3. rxn03440, EC 4.2.1.148
   L-erythro-3-Methylmalyl-CoA <=> H2O + Mesaconyl-CoA  (cytosol)
   Genes: FSW8-bin-1_CDS_2644 or FSW8-bin-1_CDS_1970 or FSW8-bin-1_CDS_2443 or FSW8-bin-1_CDS_2072 or FSW8-bin-1_CDS_2180

4. hydrogen-peroxide:hydrogen-peroxide oxidoreductase, EC 1.11.1.21, 1.11.1.6
   2 H2O2 => 2 H2O + O2  (cytosol)
   Genes: FSW8-bin-1_CDS_2210 or FSW8-bin-1_CDS_2210

5. 10-Formyltetrahydrofolate amidohydrolase, EC 3.5.1.10
   H2O + 10-Formyltetrahydrofolate => Formate + H+ + Tetrahydrofolate  (cytosol)
   Genes: FSW8-bin-1_CDS_2466

6. glycine synthase, EC 1.4.4.2, 1.8.1.4, 2.1.2.10
   NAD + Glycine + Tetrahydrofolate <=> NADH + CO2 + NH3 + 5-10-Methylenetetrahydrofolate  (cytosol)
   Genes: FSW8-bin-1_CDS_2089

7. 2 oxoglutarate glyoxylate succinaldehydetransferase decarboxylating, EC 2.2.1.5
   CO2 + 2-Hydroxy-3-oxoadipate <=> 2-Oxoglutarate + Glyoxalate + H+  (cytosol)
   Genes: FSW8-bin-1_CDS_2815

8. hydroxypyruvate carboxy lyase glycolaldehyde forming, EC 4.1.1.40
   H+ + Hydroxypyruvate <=> CO2 + Glycolaldehyde  (cytosol)
   Genes: FSW8-bin-1_CDS_2920

Subsystem: Glyoxylate and dicarboxylate metabolism